One subsystem of Path2Models BMID000000142663, a genome-scale metabolic model of Glaciecola psychrophila 170: 12 reactions and 14 genes.
The model assigns no subsystems; reactions are grouped by the KEGG pathway of their KEGG reaction, so a group may be only a fragment of its pathway. Arrows are two-way because the pipeline did not curate directions.

1. L-Phenylalanine:2-oxoglutarate aminotransferase, EC 2.6.1.1, 2.6.1.24, 2.6.1.42, 2.6.1.5, 2.6.1.57, 2.6.1.58, 2.6.1.60, 2.6.1.7, 2.6.1.9
   2-oxoglutarate + L-phenylalanine <-> keto-phenylpyruvate + L-glutamate  (intracellular)
   Genes: C427_1196 or C427_3913

2. Phenylpyruvate:oxygen oxidoreductase (hydroxylating,decarboxylating), EC 1.13.11.27
   CO(2) + (2-hydroxyphenyl)acetate <-> keto-phenylpyruvate + dioxygen  (intracellular)
   Genes: C427_3162

3. Phenethylamine:oxygen oxidoreductase (deaminating), EC 1.4.3.21, 1.4.3.22, 1.4.3.4, 1.4.3.6
   H2O + dioxygen + phenylethylamine <-> NH4(+) + hydrogen peroxide + phenylacetaldehyde  (intracellular)
   Genes: C427_3115

4. 2-phenylacetamide amidohydrolase, EC 3.5.1.4
   H(+) + H2O + 2-phenylacetamide <-> H(+) + NH4(+) + phenylacetate  (intracellular)
   Genes: C427_0751

5. L-phenylalanine:NAD+ oxidoreductase (deaminating), EC 1.4.1.20, 1.4.1.9
   H2O + NAD(+) + L-phenylalanine <-> H(+) + NADH(2-) + NH4(+) + keto-phenylpyruvate  (intracellular)
   Genes: C427_1196 or C427_3913

6. (S)-3-hydroxyacyl-CoA:NAD+ oxidoreductase, EC 1.1.1.157, 1.1.1.35
   H(+) + NADH(2-) + 3-oxoadipyl-CoA(5-) <-> 3-hydroxyadipyl-CoA + NAD(+)  (intracellular)
   Genes: C427_3534 or C427_1899 or C427_5358

7. (3S)-3-hydroxyacyl-CoA hydro-lyase, EC 4.2.1.17
   H2O + 2,3-didehydroadipoyl-CoA <-> 3-hydroxyadipyl-CoA  (intracellular)
   Genes: C427_2667 or C427_3755 or C427_4389 or C427_1899 or C427_5358

8. L-Phenylalanine:oxygen oxidoreductase (deaminating), EC 1.4.3.2
   H2O + dioxygen + L-phenylalanine <-> NH4(+) + keto-phenylpyruvate + hydrogen peroxide  (intracellular)
   Genes: C427_1196 or C427_3913

9. D-Phenylalanine:2-oxoglutarate aminotransferase, EC 2.6.1.21
   2-oxoglutarate + D-phenylalanine zwitterion <-> keto-phenylpyruvate + D-glutamate  (intracellular)
   Genes: C427_2460

10. L-phenylalanine:pyruvate aminotransferase, EC 2.6.1.58
   pyruvate + L-phenylalanine <-> keto-phenylpyruvate + L-alanine zwitterion  (intracellular)
   Genes: C427_1196 or C427_3913

11. L-Phenylalanine,tetrahydrobiopterin:oxygen oxidoreductase (4-hydroxylating), EC 1.14.16.1
   5,6,7,8-tetrahydrobiopterin + dioxygen + L-phenylalanine <-> H2O + D-erythro-7,8-dihydrobiopterin + L-tyrosine zwitterion  (intracellular)
   Genes: C427_3616

12. L-Phenylalanine:oxygen 2-oxidoreductase (decarboxylating), EC 1.11.1.21, 1.11.1.7
   dioxygen + L-phenylalanine <-> CO(2) + 2-phenylacetamide  (intracellular)
   Genes: C427_1211

Subsystem: Phenylalanine metabolism